# Metabolic pathways - Bos taurus (cow) (part 12 of 15)
KEGG pathway bta01100
Organism: Bos taurus (cow) (Eukaryotes > Animals > Mammals > Artiodactyla)
Genes are placed on KEGG's reference pathway by orthology. The organism may not use every step.

Further reactions
* UDP-alpha-D-galactose <=> Lactose. UDP-alpha-D-galactose + D-Glucose <=> UDP + Lactose (R00503, EC 2.4.1.22). Catalysed by alpha-lactalbumin: LALBA (281894); beta-1,4-galactosyltransferase 1: B4GALT1; beta-1,4-galactosyltransferase 2: B4GALT2.
* Lactose <=> alpha-D-Glucose + D-Galactose. Lactose + H2O <=> alpha-D-Glucose + D-Galactose (R01678, EC 3.2.1.108, 3.2.1.23). Catalysed by lactase-phlorizin hydrolase: LCT (514332); beta-galactosidase: GLB1.
* Raffinose <=> Sucrose. Raffinose + H2O <=> D-Galactose + Sucrose (R01103, EC 3.2.1.22). Catalysed by alpha-galactosidase: GLA (532742).
* Melibiose <=> D-Glucose. Melibiose + H2O <=> D-Galactose + D-Glucose (R01101, EC 3.2.1.22). Catalysed by alpha-galactosidase: GLA.
* D-Gal alpha 1->6D-Gal alpha 1->6D-Glucose <=> D-Galactose. D-Gal alpha 1->6D-Gal alpha 1->6D-Glucose + H2O <=> D-Galactose + Melibiose (R05549, EC 3.2.1.22). Catalysed by alpha-galactosidase: GLA.
* Raffinose <=> Stachyose. Stachyose + H2O <=> Raffinose + D-Galactose (R03634, EC 3.2.1.22). Catalysed by alpha-galactosidase: GLA.
* 1-Alkyl-2-acylglycerol <=> 1-Alkyl-2-acylglycerophosphoethanolamine. CDP-ethanolamine + 1-Alkyl-2-acylglycerol <=> CMP + 1-Alkyl-2-acylglycerophosphoethanolamine (R06364, EC 2.7.8.1). Catalysed by ethanolaminephosphotransferase: SELENOI; choline/ethanolamine phosphotransferase: CEPT1.
* sn-Glycerol 3-phosphate <=> Glycerone phosphate. sn-Glycerol 3-phosphate + NAD+ <=> Glycerone phosphate + NADH + H+ (R00842, EC 1.1.1.8). Catalysed by glycerol-3-phosphate dehydrogenase (NAD+): GPD1L (514456), GPD1 (525042).
* sn-Glycerol 3-phosphate <=> Glycerol. ATP + Glycerol <=> ADP + sn-Glycerol 3-phosphate (R00847, EC 2.7.1.30). Catalysed by glycerol kinase: GK (505987), 538702, GK2 (540143).
* sn-Glycerol 3-phosphate <=> Glycerone phosphate. sn-Glycerol 3-phosphate + FAD <=> Glycerone phosphate + FADH2 (R00848, EC 1.1.5.3). Catalysed by glycerol-3-phosphate dehydrogenase: GPD2 (504948).
* Acylglycerone phosphate <=> O-Alkylglycerone phosphate. Acylglycerone phosphate + Long-chain alcohol <=> O-Alkylglycerone phosphate + Long-chain acid anion (R04311, EC 2.5.1.26). Catalysed by alkyldihydroxyacetonephosphate synthase: AGPS (613679).
* 1-Alkyl-2-acetyl-sn-glycerol <=> 2-Acetyl-1-alkyl-sn-glycero-3-phosphocholine. CDP-choline + 1-Alkyl-2-acetyl-sn-glycerol <=> CMP + 2-Acetyl-1-alkyl-sn-glycero-3-phosphocholine (R04321, EC 2.7.8.2). Catalysed by diacylglycerol cholinephosphotransferase: CHPT1; choline/ethanolamine phosphotransferase: CEPT1.
* 2-Acetyl-1-alkyl-sn-glycero-3-phosphocholine <=> 1-Organyl-2-lyso-sn-glycero-3-phosphocholine. Acetyl-CoA + 1-Organyl-2-lyso-sn-glycero-3-phosphocholine <=> CoA + 2-Acetyl-1-alkyl-sn-glycero-3-phosphocholine (R03437, EC 2.3.1.67). Catalysed by lysophosphatidylcholine acyltransferase / lyso-PAF acetyltransferase: LPCAT2 (514646), LPCAT1 (788450); lysophospholipid acyltransferase: LPCAT4 (510842).
* 1-Organyl-2-lyso-sn-glycero-3-phosphocholine <=> 1-Radyl-2-acyl-sn-glycero-3-phosphocholine. Acyl-CoA + 1-Organyl-2-lyso-sn-glycero-3-phosphocholine <=> CoA + 1-Radyl-2-acyl-sn-glycero-3-phosphocholine (R03438, EC 2.3.1.23). Catalysed by lysophosphatidylcholine acyltransferase / lyso-PAF acetyltransferase: LPCAT2, LPCAT1.
* 1-Organyl-2-lyso-sn-glycero-3-phosphocholine <=> 1-Radyl-2-acyl-sn-glycero-3-phosphocholine. 1-Radyl-2-acyl-sn-glycero-3-phosphocholine + H2O <=> 1-Organyl-2-lyso-sn-glycero-3-phosphocholine + Carboxylate (R07387, EC 3.1.1.4). Catalysed by secretory phospholipase A2: PLA2G12B, 112443425, PLA2G1B, PLA2G2D1, PLA2G2D4, PLA2G2C, PLA2G2E, PLA2G2A, PLA2G12A, PLA2G3, PLA2G2F, 613966, PLA2G5, 615045; phospholipase B1, membrane-associated: PLB1; cytosolic phospholipase A2: PLA2G4B, PLA2G4F, PLA2G4A, PLA2G4E, PLA2G4D; calcium-independent phospholipase A2: PLA2G6; HRAS-like suppressor 3: 100336631, PLA2G16, 614402, 618367.
* 2-Acetyl-1-alkyl-sn-glycero-3-phosphocholine <=> 1-Organyl-2-lyso-sn-glycero-3-phosphocholine. 2-Acetyl-1-alkyl-sn-glycero-3-phosphocholine + H2O <=> 1-Organyl-2-lyso-sn-glycero-3-phosphocholine + Acetate (R04452, EC 3.1.1.47). Catalysed by platelet-activating factor acetylhydrolase: PAFAH2 (282299), PLA2G7 (282311); platelet-activating factor acetylhydrolase IB subunit alpha: PAFAH1B1 (282513); platelet-activating factor acetylhydrolase IB subunit beta/gamma: PAFAH1B2 (282514), PAFAH1B3 (282515).
* 1,2-Diacyl-sn-glycerol <=> Phosphatidate. ATP + 1,2-Diacyl-sn-glycerol <=> ADP + Phosphatidate (R02240, EC 2.7.1.107). Catalysed by diacylglycerol kinase (ATP): DGKK (107132066), DGKA (506348), DGKZ (511887), DGKD (513389), DGKQ (518371), DGKG (518523), DGKI (530095), DGKB (537171), DGKH (537533), DGKE (538147).
* N-Acetyl-D-glucosamine 6-phosphate <=> D-Glucosamine 6-phosphate. N-Acetyl-D-glucosamine 6-phosphate + H2O <=> D-Glucosamine 6-phosphate + Acetate (R02059, EC 3.5.1.25). Catalysed by N-acetylglucosamine-6-phosphate deacetylase: AMDHD2 (521401).
* cis-4-Hydroxy-D-proline <=> 1-Pyrroline-4-hydroxy-2-carboxylate. cis-4-Hydroxy-D-proline + Oxygen <=> 1-Pyrroline-4-hydroxy-2-carboxylate + Hydrogen peroxide (R04221, EC 1.4.3.3). Catalysed by D-amino-acid oxidase: DAO.
* 3-(Methylthio)propanoate <=> 1,2-Dihydroxy-5-(methylthio)pent-1-en-3-one. 1,2-Dihydroxy-5-(methylthio)pent-1-en-3-one + Oxygen <=> 3-(Methylthio)propanoate + Formate + CO (R07363, EC 1.13.11.53). Catalysed by 1,2-dihydroxy-3-keto-5-methylthiopentene dioxygenase: ADI1.
* Ethylene oxide <=> Ethylene glycol. Ethylene oxide + H2O <=> Ethylene glycol (R05842, EC 3.3.2.10). Catalysed by soluble epoxide hydrolase / lipid-phosphate phosphatase: EPHX2 (511716).
* Phytic acid <=> 1-Diphosinositol pentakisphosphate. ATP + Phytic acid <=> ADP + 1-Diphosinositol pentakisphosphate (R05799, EC 2.7.4.24). Catalysed by inositol-hexakisphosphate/diphosphoinositol-pentakisphosphate 1-kinase: PPIP5K1 (510684), PPIP5K2 (780855).
* 1-Diphosinositol pentakisphosphate <=> 1D-myo-Inositol 1,5-bis(diphosphate) 2,3,4,6-tetrakisphosphate. ATP + 1-Diphosinositol pentakisphosphate <=> ADP + 1D-myo-Inositol 1,5-bis(diphosphate) 2,3,4,6-tetrakisphosphate (R10548, EC 2.7.4.21). Catalysed by inositol-hexakisphosphate 5-kinase: IP6K2 (508236), IP6K3 (521960), IP6K1 (534029).
* Phytic acid <=> 5-PP-InsP5. ATP + Phytic acid <=> ADP + 5-PP-InsP5 (R09087, EC 2.7.4.21). Catalysed by inositol-hexakisphosphate 5-kinase: IP6K2, IP6K3, IP6K1.
* 5-PP-InsP5 <=> 1D-myo-Inositol 1,5-bis(diphosphate) 2,3,4,6-tetrakisphosphate. ATP + 5-PP-InsP5 <=> ADP + 1D-myo-Inositol 1,5-bis(diphosphate) 2,3,4,6-tetrakisphosphate (R08964, EC 2.7.4.24). Catalysed by inositol-hexakisphosphate/diphosphoinositol-pentakisphosphate 1-kinase: PPIP5K1, PPIP5K2.
* Calcidiol <=> Secalciferol. Calcidiol + 2 Reduced adrenal ferredoxin + 2 H+ + Oxygen <=> Secalciferol + 2 Oxidized adrenal ferredoxin + H2O (R09516, EC 1.14.15.16). Catalysed by vitamin D3 24-hydroxylase: CYP24A1 (540080).
* Calcitriol <=> Calcitetrol. Calcitriol + 2 Reduced adrenal ferredoxin + 2 H+ + Oxygen <=> Calcitetrol + 2 Oxidized adrenal ferredoxin + H2O (R09515, EC 1.14.15.16). Catalysed by vitamin D3 24-hydroxylase: CYP24A1.
* 1-Acylglycerol <=> 1-Acyl-sn-glycerol 3-phosphate. ATP + 1-Acylglycerol <=> ADP + 1-Acyl-sn-glycerol 3-phosphate (R02757, EC 2.7.1.94). Catalysed by acylglycerol kinase: AGK (514693).
* 1-Acylglycerol <=> 1,2-Diacyl-sn-glycerol. Acyl-CoA + 1-Acylglycerol <=> CoA + 1,2-Diacyl-sn-glycerol (R03755, EC 2.3.1.22). Catalysed by 2-acylglycerol O-acyltransferase 3: 618076; 2-acylglycerol O-acyltransferase 2: MOGAT2 (407226), MOGAT2 (614494), 617698, 785379; 2-acylglycerol O-acyltransferase 1: MOGAT1 (407225).
* 1-Acylglycerol <=> 1,2-Diacyl-sn-glycerol. 2,3-Dehydroacyl-CoA + 1-Acylglycerol <=> CoA + 1,2-Diacyl-sn-glycerol (R03756, EC 2.3.1.22). Catalysed by 2-acylglycerol O-acyltransferase 3: 618076; 2-acylglycerol O-acyltransferase 2: MOGAT2, 617698, 785379; 2-acylglycerol O-acyltransferase 1: MOGAT1.
* Lactosylceramide <=> Globotriaosylceramide. H2O + Globotriaosylceramide <=> D-Galactose + Lactosylceramide (R05961, EC 3.2.1.22). Catalysed by alpha-galactosidase: GLA.
* Globotriaosylceramide <=> Globoside. H2O + Globoside <=> N-Acetyl-D-galactosamine + Globotriaosylceramide (R05963, EC 3.2.1.52). Catalysed by hexosaminidase: HEXA, HEXB, 786974.
* Globoside <=> Galactosylgloboside. UDP-D-galactose + Globoside <=> UDP + Galactosylgloboside (R05964, EC 2.4.1.-). Catalysed by beta-1,3-galactosyltransferase 5: B3GALT5.
* Galactosylgloboside <=> Monosialylgalactosylgloboside. CMP-N-acetylneuraminate + Galactosylgloboside <=> CMP + Monosialylgalactosylgloboside (R05967, EC 2.4.3.2). Catalysed by beta-galactoside alpha-2,3-sialyltransferase (sialyltransferase 4A): ST3GAL1; beta-galactoside alpha-2,3-sialyltransferase (sialyltransferase 4B): ST3GAL2.
* Monosialylgalactosylgloboside <=> V3(NeuAc)2-Gb5Cer. Monosialylgalactosylgloboside + CMP-N-acetylneuraminate <=> V3(NeuAc)2-Gb5Cer + CMP (R13175, EC 2.4.3.8). Catalysed by alpha-N-acetylneuraminate alpha-2,8-sialyltransferase (sialyltransferase 8A): ST8SIA1.
* Globoside <=> IV4-alpha-Gal-Gb4Cer. UDP-D-galactose + Globoside <=> UDP + IV4-alpha-Gal-Gb4Cer (R11376, EC 2.4.1.228). Catalysed by lactosylceramide 4-alpha-galactosyltransferase: A4GALT.
* IV4-alpha-Gal-Gb4Cer <=> NORint. UDP-N-acetyl-D-galactosamine + IV4-alpha-Gal-Gb4Cer <=> UDP + NORint (R11379, EC 2.4.1.79). Catalysed by galactosylgalactosylglucosylceramide beta-D-acetylgalactosaminyltransferase: B3GALNT1.
* NORint <=> NOR2 antigen. UDP-D-galactose + NORint <=> UDP + NOR2 antigen (R11377, EC 2.4.1.228). Catalysed by lactosylceramide 4-alpha-galactosyltransferase: A4GALT.
* Lactosylceramide <=> iGb3-Cer. UDP-D-galactose + Lactosylceramide <=> UDP + iGb3-Cer (R11320, EC 2.4.1.87). Catalysed by alpha-1,3-galactosyltransferase 2: A3GALT2 (617693).
* GM3 <=> GM2. UDP-N-acetyl-D-galactosamine + GM3 <=> UDP + GM2 (R05939, EC 2.4.1.92). Catalysed by (N-Acetylneuraminyl)-galactosylglucosylceramide N-acetylgalactosaminyltransferase: B4GALNT1 (520159).
* GM2 <=> GM1. UDP-D-galactose + GM2 <=> UDP + GM1 (R05941, EC 2.4.1.62). Catalysed by ganglioside galactosyltransferase: B3GALT4 (768038).
* GM1 <=> GD1a. CMP-N-acetylneuraminate + GM1 <=> CMP + GD1a (R05942, EC 2.4.3.2). Catalysed by beta-galactoside alpha-2,3-sialyltransferase (sialyltransferase 4A): ST3GAL1; beta-galactoside alpha-2,3-sialyltransferase (sialyltransferase 4B): ST3GAL2.
* GD1a <=> GT1a. CMP-N-acetylneuraminate + GD1a <=> CMP + GT1a (R05943, EC 2.4.3.-). Catalysed by alpha-N-acetyl-neuraminate alpha-2,8-sialyltransferase (sialyltransferase 8E): ST8SIA5.
* GM2 <=> GM1. GM1 + H2O <=> GM2 + D-Galactose (R06010, EC 3.2.1.23). Catalysed by beta-galactosidase: GLB1.
* GM3 <=> GM2. GM2 + H2O <=> GM3 + N-Acetyl-D-galactosamine (R06004, EC 3.2.1.52). Catalysed by hexosaminidase: HEXA, HEXB, 786974.
* GD3 <=> GD2. UDP-N-acetyl-D-galactosamine + GD3 <=> UDP + GD2 (R05946, EC 2.4.1.92). Catalysed by (N-Acetylneuraminyl)-galactosylglucosylceramide N-acetylgalactosaminyltransferase: B4GALNT1.
* GD2 <=> GD1b. UDP-D-galactose + GD2 <=> UDP + GD1b (R05948, EC 2.4.1.62). Catalysed by ganglioside galactosyltransferase: B3GALT4.
* GD1b <=> GT1b. CMP-N-acetylneuraminate + GD1b <=> CMP + GT1b (R05949, EC 2.4.3.2). Catalysed by beta-galactoside alpha-2,3-sialyltransferase (sialyltransferase 4A): ST3GAL1; beta-galactoside alpha-2,3-sialyltransferase (sialyltransferase 4B): ST3GAL2.
* GT1b <=> GQ1b. CMP-N-acetylneuraminate + GT1b <=> CMP + GQ1b (R05950, EC 2.4.99.-). Catalysed by alpha-N-acetyl-neuraminate alpha-2,8-sialyltransferase (sialyltransferase 8E): ST8SIA5.
* GT3 <=> GT2. UDP-N-acetyl-D-galactosamine + GT3 <=> UDP + GT2 (R05952, EC 2.4.1.92). Catalysed by (N-Acetylneuraminyl)-galactosylglucosylceramide N-acetylgalactosaminyltransferase: B4GALNT1.
* GT2 <=> GT1c. UDP-D-galactose + GT2 <=> UDP + GT1c (R05953, EC 2.4.1.62). Catalysed by ganglioside galactosyltransferase: B3GALT4.
* Choline phosphate <=> Choline. Choline phosphate + H2O <=> Choline + Orthophosphate (R06871, EC 3.1.3.75). Catalysed by phosphoethanolamine/phosphocholine phosphatase: PHOSPHO1 (524639).
* Phosphatidylethanolamine <=> Phosphatidate. Phosphatidylethanolamine + H2O <=> Ethanolamine + Phosphatidate (R02051, EC 3.1.4.4). Catalysed by phospholipase D1/2: PLD1, PLD2; phospholipase D3/4: PLD3, PLD4.
* Phosphatidylethanolamine <=> Phosphatidylserine. Phosphatidylethanolamine + L-Serine <=> Phosphatidylserine + Ethanolamine (R07376, EC 2.7.8.29). Catalysed by phosphatidylserine synthase 2: PTDSS2 (100336649).
* CDP-diacylglycerol <=> Phosphatidylglycerophosphate. CDP-diacylglycerol + sn-Glycerol 3-phosphate <=> CMP + Phosphatidylglycerophosphate (R01801, EC 2.7.8.5). Catalysed by CDP-diacylglycerol---glycerol-3-phosphate 3-phosphatidyltransferase: PGS1 (535126).
* CDP-diacylglycerol + Phosphatidylglycerol <=> Cardiolipin. Phosphatidylglycerol + CDP-diacylglycerol <=> Cardiolipin + CMP (R02030, EC 2.7.8.41). Catalysed by cardiolipin synthase (CMP-forming): CRLS1 (512761).
* D-Glucose 6-phosphate <=> D-Glucose. ATP + D-Glucose <=> ADP + D-Glucose 6-phosphate (R00299, EC 2.7.1.1, 2.7.1.2). Catalysed by hexokinase: HK1, HK3, HKDC1, HK2; glucokinase: GCK.
* D-Glucose 6-phosphate <=> D-Glucose. D-Glucose 6-phosphate + H2O <=> D-Glucose + Orthophosphate (R00303, EC 3.1.3.9). Catalysed by glucose-6-phosphatase: G6PC3, G6PC2, G6PC1.
* D-Glucose 6-phosphate <=> D-Fructose 6-phosphate (R00771, EC 5.3.1.9). Catalysed by glucose-6-phosphate isomerase: GPI.
* D-Glucose 6-phosphate <=> 1D-myo-Inositol 3-phosphate (R07324, EC 5.5.1.4). Catalysed by myo-inositol-1-phosphate synthase: ISYNA1 (509394).
* D-Ornithine <=> 5-Amino-2-oxopentanoic acid. D-Ornithine + H2O + Oxygen <=> 5-Amino-2-oxopentanoic acid + Ammonia + Hydrogen peroxide (R02457, EC 1.4.3.3). Catalysed by D-amino-acid oxidase: DAO.
* Lactosylceramide <=> Glucosylceramide. Lactosylceramide + H2O <=> Glucosylceramide + D-Galactose (R03355, EC 3.2.1.23). Catalysed by beta-galactosidase: GLB1.
* Lactosylceramide <=> GA2. UDP-N-acetyl-D-galactosamine + Lactosylceramide <=> UDP + GA2 (R05938, EC 2.4.1.92). Catalysed by (N-Acetylneuraminyl)-galactosylglucosylceramide N-acetylgalactosaminyltransferase: B4GALNT1.
* GA2 <=> Asialo-GM1. UDP-D-galactose + GA2 <=> UDP + Asialo-GM1 (R05956, EC 2.4.1.62). Catalysed by ganglioside galactosyltransferase: B3GALT4.
* Asialo-GM1 <=> GM1b. CMP-N-acetylneuraminate + Asialo-GM1 <=> CMP + GM1b (R05957, EC 2.4.3.2). Catalysed by beta-galactoside alpha-2,3-sialyltransferase (sialyltransferase 4A): ST3GAL1; beta-galactoside alpha-2,3-sialyltransferase (sialyltransferase 4B): ST3GAL2.
* GM1b <=> GD1c. CMP-N-acetylneuraminate + GM1b <=> CMP + GD1c (R05958). Catalysed by alpha-N-acetyl-neuraminate alpha-2,8-sialyltransferase (sialyltransferase 8E): ST8SIA5.
* Lactosylceramide <=> Lactosylceramide sulfate. 3'-Phosphoadenylyl sulfate + Lactosylceramide <=> Adenosine 3',5'-bisphosphate + Lactosylceramide sulfate (R12960, EC 2.8.2.11). Catalysed by galactosylceramide sulfotransferase: 101906447, GAL3ST1.
* Lactosylceramide sulfate <=> Gangliotriaosylceramide-II3 sulfate. UDP-N-acetyl-D-galactosamine + Lactosylceramide sulfate <=> UDP + Gangliotriaosylceramide-II3 sulfate (R12962, EC 2.4.1.92). Catalysed by (N-Acetylneuraminyl)-galactosylglucosylceramide N-acetylgalactosaminyltransferase: B4GALNT1.
* Lactosylceramide sulfate <=> Gangliotriaosylceramide-II3 sulfate. Gangliotriaosylceramide-II3 sulfate + H2O <=> Lactosylceramide sulfate + N-Acetyl-D-galactosamine (R12963, EC 3.2.1.52). Catalysed by hexosaminidase: HEXA, HEXB, 786974.
* Lactosylceramide <=> Lactosylceramide sulfate. Lactosylceramide sulfate + H2O <=> Lactosylceramide + Sulfate (R12961, EC 3.1.6.8). Catalysed by arylsulfatase A: ARSA.
* Glutathione <=> Cys-Gly. Glutathione + H2O <=> Cys-Gly + L-Glutamate (R00494, EC 3.4.19.13). Catalysed by gamma-glutamyltranspeptidase / glutathione hydrolase: GGT6 (613919), GGT7 (615929); gamma-glutamyltranspeptidase / glutathione hydrolase / leukotriene-C4 hydrolase: GGT1 (615582), GGT5 (787326).
* Cys-Gly <=> Glycine + L-Cysteine. Cys-Gly + H2O <=> L-Cysteine + Glycine (R00899, EC 3.4.11.1, 3.4.11.2). Catalysed by aminopeptidase N: ANPEP (404191); cytosol aminopeptidase: LAP3 (781648).
* Glutathione <=> (5-L-Glutamyl)-L-amino acid. Glutathione + L-Amino acid <=> Cys-Gly + (5-L-Glutamyl)-L-amino acid (R01262, EC 2.3.2.2). Catalysed by gamma-glutamyltranspeptidase / glutathione hydrolase: GGT6, GGT7; gamma-glutamyltranspeptidase / glutathione hydrolase / leukotriene-C4 hydrolase: GGT1, GGT5.
* (5-L-Glutamyl)-L-amino acid <=> 5-Oxoproline. (5-L-Glutamyl)-L-amino acid <=> 5-Oxoproline + L-Amino acid (R03749, EC 4.3.2.9). Catalysed by gamma-glutamylcyclotransferase: GGCT.
* Glutathione <=> R-S-Glutathione. RX + Glutathione <=> Halide + R-S-Glutathione (R03522, EC 2.5.1.18). Catalysed by glutathione S-transferase: 100295687, 132342556, GSTA2 (281805), GSTM1 (327709), MGST1 (493719), GSTO1 (505642), GSTT4 (506093), MGST3 (507346), GSTT2 (516190), GSTT1 (517724), GSTA5 (521685), GSTA4 (533917), GSTO2 (613905), GSTM3 (615507), 615514, GSTM2 (615537), MGST2 (615552), GSTA3 (768055), GSTA1 (777644), GSTM1 (783879), 785216; prostaglandin-H2 D-isomerase / glutathione transferase: HPGDS (100139892); glutathione S-transferase kappa 1: GSTK1 (613498); glutathione S-transferase P: GSTP1 (281806), GSTP1 (525938); glutathione transferase: LANCL1 (540559).
* R-S-Glutathione <=> R-S-Cysteinylglycine. R-S-Glutathione + H2O <=> R-S-Cysteinylglycine + L-Glutamate (R03916, EC 2.3.2.2). Catalysed by gamma-glutamyltranspeptidase / glutathione hydrolase: GGT6, GGT7; gamma-glutamyltranspeptidase / glutathione hydrolase / leukotriene-C4 hydrolase: GGT1, GGT5.
* R-S-Cysteinylglycine <=> S-Substituted L-cysteine. R-S-Cysteinylglycine + H2O <=> S-Substituted L-cysteine + Glycine (R04951, EC 3.4.11.1, 3.4.11.2). Catalysed by aminopeptidase N: ANPEP; cytosol aminopeptidase: LAP3.
* S-Substituted L-cysteine <=> S-Substituted N-acetyl-L-cysteine. Acetyl-CoA + S-Substituted L-cysteine <=> CoA + S-Substituted N-acetyl-L-cysteine (R04950, EC 2.3.1.80). Catalysed by N-acetyltransferase 8: NAT8 (101902604).
* Glutathione disulfide <=> Glutathione. 2 Glutathione + NADP+ <=> Glutathione disulfide + NADPH + H+ (R00115, EC 1.8.1.7). Catalysed by glutathione reductase (NADPH): GSR (506406), 784358.
* Glutathione <=> 5-Oxoproline + Cys-Gly. Glutathione <=> Cys-Gly + 5-Oxoproline (R11861, EC 4.3.2.7). Catalysed by glutathione-specific gamma-glutamylcyclotransferase: CHAC1 (505991), CHAC2 (511605).
* Glutathione disulfide <=> Glutathione. Hydrogen peroxide + 2 Glutathione <=> Glutathione disulfide + 2 H2O (R00274, EC 1.11.1.9). Catalysed by glutathione peroxidase: GPX5 (112441537), GPX1 (281209), GPX3 (281210), GPX8 (511575), GPX6 (519280), GPX7 (523311), GPX5 (525988), GPX2 (533088).
* Glutathione disulfide <=> Glutathione. Insulin + 2 Glutathione <=> Reduced insulin + Glutathione disulfide (R02824, EC 1.8.4.2). Catalysed by protein-disulfide reductase (glutathione): TXNDC12 (506991).
* Glutathione disulfide <=> Glutathione. Lipid hydroperoxide + 2 Glutathione <=> Lipid + Glutathione disulfide + 2 H2O (R03167, EC 1.11.1.12). Catalysed by phospholipid-hydroperoxide glutathione peroxidase: GPX4 (286809).
* Glutathione disulfide <=> Glutathione. Protein dithiol + Glutathione disulfide <=> Protein disulfide + 2 Glutathione (R03915, EC 1.8.4.2). Catalysed by protein-disulfide reductase (glutathione): TXNDC12.
* Glutathione disulfide <=> Glutathione. 2 Glutathione + ROOH <=> Glutathione disulfide + H2O + ROH (R12578, EC 1.11.1.27). Catalysed by peroxiredoxin 6: PRDX6.
* Lc4Cer <=> 3'-isoLM1. CMP-N-acetylneuraminate + Lc4Cer <=> CMP + 3'-isoLM1 (R06153, EC 2.4.3.6). Catalysed by N-acetyllactosaminide alpha-2,3-sialyltransferase (sialyltransferase 6): ST3GAL3 (444859); beta-galactoside alpha-2,3-sialyltransferase (sialyltransferase 4C): ST3GAL4 (404163).
* Lc4Cer <=> IV2Fuc-Lc4Cer. GDP-L-fucose + Lc4Cer <=> GDP + IV2Fuc-Lc4Cer (R06156, EC 2.4.1.69). Catalysed by galactoside 2-L-fucosyltransferase 1/2: FUT1 (281174), FUT2 (281175), FUT2B (281483).
* IV2Fuc-Lc4Cer <=> Type IB glycolipid. UDP-D-galactose + IV2Fuc-Lc4Cer <=> UDP + Type IB glycolipid (R06168, EC 2.4.1.37). Catalysed by histo-blood group ABO system transferase: ABO (515340).
* Lc4Cer <=> (Gal)3 (Glc)1 (GlcNAc)1 (Cer)1. UDP-D-galactose + Lc4Cer <=> UDP + G00038 (R06169, EC 2.4.1.87). Catalysed by N-acetyllactosaminide 3-alpha-galactosyltransferase: GGTA1 (281780).
* (Gal)3 (Glc)1 (GlcNAc)1 (Cer)1 <=> Type IB glycolipid. GDP-L-fucose + G00038 <=> GDP + Type IB glycolipid (R06170, EC 2.4.1.69). Catalysed by galactoside 2-L-fucosyltransferase 1/2: FUT1, FUT2, FUT2B.
* Paragloboside <=> nLc5Cer. UDP-N-acetyl-D-glucosamine + Paragloboside <=> UDP + nLc5Cer (R05975, EC 2.4.1.149). Catalysed by N-acetyllactosaminide beta-1,3-N-acetylglucosaminyltransferase: B3GNT2 (515585); beta-1,3-N-acetylglucosaminyltransferase 3: B3GNT3 (784997); beta-1,3-N-acetylglucosaminyltransferase 4: B3GNT4 (534619).
* nLc5Cer <=> nLc6Cer. UDP-D-galactose + nLc5Cer <=> UDP + nLc6Cer (R06033, EC 2.4.1.-). Catalysed by beta-1,4-galactosyltransferase 1: B4GALT1; beta-1,4-galactosyltransferase 3: B4GALT3; beta-1,4-galactosyltransferase 4: B4GALT4.
* nLc6Cer <=> (Gal)3 (Glc)1 (GlcNAc)3 (Cer)1. UDP-N-acetyl-D-glucosamine + nLc6Cer <=> UDP + G00077 (R06189, EC 2.4.1.150). Catalysed by N-acetyllactosaminide beta-1,6-N-acetylglucosaminyltransferase: 112443869, 520336.
* Paragloboside <=> IV3Gala-nLc4-Cer. UDP-D-galactose + Paragloboside <=> UDP + IV3Gala-nLc4-Cer (R05978, EC 2.4.1.87). Catalysed by N-acetyllactosaminide 3-alpha-galactosyltransferase: GGTA1.
* IV3Gala-nLc4-Cer <=> Type II B antigen. GDP-L-fucose + IV3Gala-nLc4-Cer <=> GDP + Type II B antigen (R06027, EC 2.4.1.-). Catalysed by galactoside 2-L-fucosyltransferase 1/2: FUT1, FUT2, FUT2B.
* Paragloboside <=> IV2Fuc-nLc4Cer. GDP-L-fucose + Paragloboside <=> GDP + IV2Fuc-nLc4Cer (R06024, EC 2.4.1.69). Catalysed by galactoside 2-L-fucosyltransferase 1/2: FUT1, FUT2, FUT2B.
* IV2Fuc-nLc4Cer <=> Type II B antigen. UDP-D-galactose + IV2Fuc-nLc4Cer <=> UDP + Type II B antigen (R06029, EC 2.4.1.37). Catalysed by histo-blood group ABO system transferase: ABO.
* IV2Fuc-nLc4Cer <=> III3,IV2Fuc-nLc4Cer. GDP-L-fucose + IV2Fuc-nLc4Cer <=> GDP + III3,IV2Fuc-nLc4Cer (R06095, EC 2.4.1.152, 2.4.1.65, 2.4.1.-). Catalysed by 4-galactosyl-N-acetylglucosaminide 3-alpha-L-fucosyltransferase: FUT9 (282853); galactoside alpha-1,3-fucosyltransferase 4: FUT4 (282854); galactoside alpha-1,3-fucosyltransferase 5: FUT6 (338077).
* Paragloboside <=> III3Fuc-nLc4Cer. GDP-L-fucose + Paragloboside <=> GDP + III3Fuc-nLc4Cer (R06025, EC 2.4.1.152, 2.4.1.65, 2.4.1.-). Catalysed by 4-galactosyl-N-acetylglucosaminide 3-alpha-L-fucosyltransferase: FUT9; galactoside alpha-1,3-fucosyltransferase 4: FUT4; galactoside alpha-1,3-fucosyltransferase 5: FUT6.
* Paragloboside <=> IV4Gala-nLc4-Cer. UDP-D-galactose + Paragloboside <=> UDP + IV4Gala-nLc4-Cer (R11375, EC 2.4.1.228). Catalysed by lactosylceramide 4-alpha-galactosyltransferase: A4GALT.
* Paragloboside <=> PX2. UDP-N-acetyl-D-galactosamine + Paragloboside <=> UDP + PX2 (R11378, EC 2.4.1.79). Catalysed by galactosylgalactosylglucosylceramide beta-D-acetylgalactosaminyltransferase: B3GALNT1.
* L-Fucose <=> L-Fucono-1,5-lactone. L-Fucose + NAD+ <=> L-Fucono-1,5-lactone + NADH + H+ (R08926, EC 1.1.1.122). Catalysed by D-threo-aldose 1-dehydrogenase: HSD17B14.
* Dolichyl diphosphate <=> Dolichyl phosphate. Dolichyl diphosphate + H2O <=> Dolichyl phosphate + Orthophosphate (R01004, EC 3.6.1.43). Catalysed by dolichyldiphosphatase: DOLPP1 (504908).
* Peptide <=> L-Proline. Peptide + H2O <=> L-Proline + Peptide (R00135, EC 3.4.11.5). Catalysed by cytosol aminopeptidase: LAP3.
* Pyridoxal <=> Pyridoxal phosphate. Pyridoxal phosphate + H2O <=> Pyridoxal + Orthophosphate (R00173, EC 3.1.3.74). Catalysed by pyridoxal phosphatase: PDXP; pyridoxal phosphate phosphatase PHOSPHO2: PHOSPHO2.
* P1,P3-Bis(5'-adenosyl) triphosphate <=> ADP. P1,P3-Bis(5'-adenosyl) triphosphate + H2O <=> ADP + AMP (R00187, EC 3.6.1.29). Catalysed by bis(5'-adenosyl)-triphosphatase: FHIT (692183); ectonucleotide pyrophosphatase/phosphodiesterase family member 4: ENPP4 (538583).
* 4-Hydroxy-2-oxoglutarate <=> Glyoxylate. 4-Hydroxy-2-oxoglutarate <=> Pyruvate + Glyoxylate (R00470, EC 4.1.3.16). Catalysed by 4-hydroxy-2-oxoglutarate aldolase: HOGA1.
* L-Asparagine <=> L-Aspartate. L-Asparagine + H2O <=> L-Aspartate + Ammonia (R00485, EC 3.5.1.1). Catalysed by L-asparaginase / beta-aspartyl-peptidase: ASRGL1 (767970).
* L-Asparagine <=> L-Aspartate. ATP + L-Aspartate + L-Glutamine + H2O <=> AMP + Diphosphate + L-Asparagine + L-Glutamate (R00578, EC 6.3.5.4). Catalysed by asparagine synthase (glutamine-hydrolysing): ASNS (514209).
* ITP <=> IDP. ITP + H2O <=> IDP + Orthophosphate (R00719, EC 3.6.1.5). Catalysed by apyrase: ENTPD1, ENTPD3, ENTPD8.
* IDP <=> IMP. IDP + H2O <=> IMP + Orthophosphate (R00961, EC 3.6.1.5, 3.6.1.6, 3.6.1.64). Catalysed by apyrase: ENTPD1, ENTPD3, ENTPD8; ectonucleoside triphosphate diphosphohydrolase 5/6: ENTPD6, ENTPD5; soluble calcium-activated nucleotidase 1: CANT1; ectonucleoside triphosphate diphosphohydrolase 4: ENTPD4; U8 snoRNA-decapping enzyme: NUDT16 (512320).
* ITP <=> IMP. ITP + H2O <=> IMP + Diphosphate (R00720, EC 3.6.1.66). Catalysed by XTP/dITP diphosphohydrolase: ITPA.
* ITP <=> IDP. ATP + IDP <=> ADP + ITP (R00722, EC 2.7.4.6). Catalysed by nucleoside-diphosphate kinase: 104968435, NME1, NME6, NME3, NME7, NME2, NME4; adenylate/nucleoside-diphosphate kinase: AK9.
* Ethanol <=> Acetaldehyde. Ethanol + NADP+ <=> Acetaldehyde + NADPH + H+ (R00746, EC 1.1.1.2). Catalysed by alcohol dehydrogenase (NADP+): AKR1A1.
* Ethanol <=> Acetaldehyde. Ethanol + NAD+ <=> Acetaldehyde + NADH + H+ (R00754, EC 1.1.1.1). Catalysed by S-(hydroxymethyl)glutathione dehydrogenase / alcohol dehydrogenase: ADH5; alcohol dehydrogenase 1/7: ADH1C, ADH7; alcohol dehydrogenase 6: ADH6; alcohol dehydrogenase 4: ADH4.
* D-Sorbitol <=> D-Fructose. D-Sorbitol + NAD+ <=> D-Fructose + NADH + H+ (R00875, EC 1.1.1.14). Catalysed by L-iditol 2-dehydrogenase: SORD.
* beta-Alanyl-L-arginine <=> beta-Alanine. ATP + L-Arginine + beta-Alanine <=> ADP + Orthophosphate + beta-Alanyl-L-arginine (R00912, EC 6.3.2.11). Catalysed by carnosine synthase: CARNS1.
* P1,P4-Bis(5'-uridyl) tetraphosphate <=> UTP. P1,P4-Bis(5'-uridyl) tetraphosphate + H2O <=> UTP + UMP (R00969, EC 3.6.1.17). Catalysed by bis(5'-nucleosidyl)-tetraphosphatase: NUDT2.
* Dolichyl phosphate D-mannose <=> GDP-mannose + Dolichyl phosphate. GDP-mannose + Dolichyl phosphate <=> GDP + Dolichyl phosphate D-mannose (R01009, EC 2.4.1.83). Catalysed by dolichol-phosphate mannosyltransferase: DPM1 (534097); dolichol phosphate-mannose biosynthesis regulatory protein: DPM2; dolichol-phosphate mannosyltransferase subunit 3: DPM3 (509745).
* D-Ribose <=> D-Ribose 5-phosphate. ATP + D-Ribose <=> ADP + D-Ribose 5-phosphate (R01051, EC 2.7.1.15). Catalysed by ribokinase: RBKS (513276).
